GCF_964248195.1 (pascalaldo/bigg_models_data): Nucleotides
Organism: an organism or community that the file does not name
3 reactions and 2 genes.
The model file names no subsystems; reactions are grouped by the subsystem or pathway that their identifiers have in BiGG, VMH, KEGG or MetaCyc, so a group may be only a fragment of its pathway.

- DAMP + DATP <=> 2 DADP in the cytosol. Adenylate kinase (d form), encoded by CLOINNGCF_964248195_11475.
- ADPglucose + H2O => AMP + D-Glucose 1-phosphate + 2 H+ in the cytosol. ADPglucose diphosphatase (EC 3.6.1.13, 3.6.1.21, 3.6.1.9), no gene assigned.
- ATP + DIDP; 2'-deoxyinosine-5'-diphosphate(3-) <=> ADP + DITP(4-) in the cytosol. Nucleoside-diphosphate kinase (ATP dIDP) (EC 2.7.4.6), encoded by CLOINNGCF_964248195_16735.